Cardiolipin Biosynthesis CL(i-13:0/i-18:0/i-22:0/i-20:0) (SMP0059156, PW060095)

Organism: Homo sapiens
Category: Disease

Description:
Cardiolipin (CL) is an important component of the inner mitochondrial membrane where it constitutes about 20% of the total lipid composition. It is essential for the optimal function of numerous enzymes that are involved in mitochondrial energy metabolism. (Wikipedia) Cardiolipin biosynthesis occurs mainly in the mitochondria, but there also exists an alternative synthesis route for CDP-diacylglycerol that takes place in the endoplasmic reticulum. This second route may supplement this pathway. All membrane-localized enzymes are coloured dark green in the image. First, dihydroxyacetone phosphate (or glycerone phosphate) from glycolysis is used by the cytosolic enzyme glycerol-3-phosphate dehydrogenase [NAD(+)] to synthesize sn-glycerol 3-phosphate. Second, the mitochondrial outer membrane enzyme glycerol-3-phosphate acyltransferase esterifies an acyl-group to the sn-1 position of sn-glycerol 3-phosphate to form 1-acyl-sn-glycerol 3-phosphate (lysophosphatidic acid or LPA). Third, the enzyme 1-acyl-sn-glycerol-3-phosphate acyltransferase converts LPA into phosphatidic acid (PA or 1,2-diacyl-sn-glycerol 3-phosphate) by esterifying an acyl-group to the sn-2 position of the glycerol backbone. PA is then transferred to the inner mitochondrial membrane to continue cardiolipin synthesis. Fourth, magnesium-dependent phosphatidate cytidylyltransferase catalyzes the conversion of PA into CDP-diacylglycerol. Fifth, CDP-diacylglycerol--glycerol-3-phosphate 3-phosphatidyltransferase synthesizes phosphatidylglycerophosphate (PGP). Sixth, phosphatidylglycerophosphatase and protein-tyrosine phosphatase dephosphorylates PGP to form phosphatidylglycerol (PG). Last, cardiolipin synthase catalyzes the synthesis of cardiolipin by transferring a phosphatidyl group from a second CDP-diacylglycerol to PG. It requires a divalent metal cation cofactor. Newly synthesized cardiolipins undergo remodeling, a process carried out by the enzyme tafazzin. A mutated tafazzin gene disrupts this post-synthetic remodeling and causes Barth syndrome (BTHS), an X-linked human disease (PMID: 16973164). BTHS patients seem to lack acyl specificity and consequently, many potential cardiolipin species can exist (PMID: 16226238).

Reactions:
1. NADH + Dihydroxyacetone phosphate + Hydrogen Ion => NAD + Glycerol 3-phosphate; enzyme: Glycerol-3-phosphate dehydrogenase [NAD(+)], cytoplasmic (GPD1)
2. Isotridecanoyl-CoA + Glycerol 3-phosphate => Coenzyme A + LPA(i-13:0/0:0); enzyme: Glycerol-3-phosphate acyltransferase 1, mitochondrial (GPAM)
3. LPA(i-13:0/0:0) + Isooctadecanoyl-CoA => Coenzyme A + PA(i-13:0/i-18:0); enzyme: 1-acyl-sn-glycerol-3-phosphate acyltransferase epsilon (AGPAT5)
4. Cytidine triphosphate + PA(i-13:0/i-18:0) => CDP-DG(i-13:0/i-18:0) + Pyrophosphate; enzyme: Phosphatidate cytidylyltransferase 2 (CDS2); EC 2.7.7.41
5. CDP-DG(i-13:0/i-18:0) + Glycerol 3-phosphate => Cytidine monophosphate + PGP(i-13:0/i-18:0); enzyme: CDP-diacylglycerol--glycerol-3-phosphate 3-phosphatidyltransferase, mitochondrial (PGS1); EC 2.7.8.5
6. PGP(i-13:0/i-18:0) + Water => PG(i-13:0/i-18:0) + Phosphate; enzyme: Phosphatidylglycerophosphatase and protein-tyrosine phosphatase 1 (PTPMT1)
7. PG(i-13:0/i-18:0) + CDP-DG(i-22:0/i-20:0) => Cytidine monophosphate + CL(i-13:0/i-18:0/i-22:0/i-20:0); enzyme: Cardiolipin synthase (CRLS1)

Linked pathways:
Glycolysis via Dihydroxyacetone phosphate

Proteins:
Phosphatidate cytidylyltransferase 2 (CDS2, O95674); Cardiolipin synthase (CRLS1, Q9UJA2); CDP-diacylglycerol--glycerol-3-phosphate 3-phosphatidyltransferase, mitochondrial (PGS1, Q32NB8); Glycerol-3-phosphate acyltransferase 1, mitochondrial (GPAM, Q9HCL2); Glycerol-3-phosphate dehydrogenase [NAD(+)], cytoplasmic (GPD1, P21695); Phosphatidylglycerophosphatase and protein-tyrosine phosphatase 1 (PTPMT1, Q8WUK0); 1-acyl-sn-glycerol-3-phosphate acyltransferase epsilon (AGPAT5, Q9NUQ2)

Metabolites:
CDP-DG(i-13:0/i-18:0); CDP-DG(i-22:0/i-20:0); CL(i-13:0/i-18:0/i-22:0/i-20:0); Coenzyme A; Cytidine monophosphate; Cytidine triphosphate; Dihydroxyacetone phosphate; Glycerol 3-phosphate; Hydrogen Ion; Isooctadecanoyl-CoA; Isotridecanoyl-CoA; LPA(i-13:0/0:0); NAD; NADH; PA(i-13:0/i-18:0); PG(i-13:0/i-18:0); PGP(i-13:0/i-18:0); Phosphate; Pyrophosphate; Water

References:
PMID 16678169, PMID 21173190, PMID 22409430, PMID 18238778, PMID 16460752, PMID 24549054, PMID 7772607, PMID 14702039, PMID 17974005